A KEGG organism pathway
Organism: Rhizobium leguminosarum bv. trifolii WSM1689 (Prokaryotes > Bacteria > Alphaproteobacteria > Rhizobium)
Genes are placed on KEGG's reference pathway by orthology. The organism may not use every step.

Interactions and regulation (reference wiring, genes placed by orthology)
RLEG3_03925 [iscS]/RLEG3_21215 [iscS] activates sseA.
RLEG3_03925 [iscS]/RLEG3_21215 [iscS] activates RLEG3_30535 [tusA].
RLEG3_16520 [moaD] activates RLEG3_16515 [MOCS2B].

Genes
RLEG3_03925: aminotransferase class V [K04487; EC 2.8.1.7]
RLEG3_21215: cysteine desulfarase [K04487; EC 2.8.1.7]
sseA (RLEG3_18180): 3-mercaptopyruvate sulfurtransferase [K01011; EC 2.8.1.1, 2.8.1.2]
RLEG3_30535: response regulator SirA [K04085; EC 2.8.1.-]
RLEG3_28455: thiouridylase [K00566; EC 2.8.1.13]
RLEG3_16515: molybdenum cofactor biosynthesis protein MoaE [K03635; EC 2.8.1.12]
RLEG3_21865: molybdenum cofactor biosynthesis protein MoeA [K03639; EC 4.1.99.22]
RLEG3_16520: molybdenum cofactor biosynthesis protein MoaD [K03636]
moaC (RLEG3_20710): molybdenum cofactor biosynthesis protein MoaC [K03637; EC 4.6.1.17]
RLEG3_12970: molybdopterin biosynthesis protein B [K03638; EC 2.7.7.75]
RLEG3_02935: sulfur carrier protein ThiS [K03154]

This pathway is Sulfur relay system - Rhizobium leguminosarum bv. trifolii WSM1689.
KEGG pathway rlb04122
Class: Genetic Information Processing > Folding, sorting and degradation
